Path2Models BMID000000141610: Methane metabolism
Organism: Yersinia pestis bv. Antiqua (strain Angola)
28 reactions and 40 genes.
The model assigns no subsystems; reactions are grouped by the KEGG pathway of their KEGG reaction, so a group may be only a fragment of its pathway. Arrows are two-way because the pipeline did not curate directions.

- D-fructofuranose 1,6-bisphosphate(4-) <=> D-glyceraldehyde 3-phosphate + glycerone phosphate in the intracellular. D-fructose-1,6-bisphosphate D-glyceraldehyde-3-phosphate-lyase (glycerone-phosphate-forming) (EC 4.1.2.13), encoded by YpAngola_A3817.
- H(+) + ADP + glycerone phosphate <=> ATP + glycerone in the intracellular. ATP:glycerone phosphotransferase (EC 2.7.1.29), encoded by YpAngola_A0948 or YpAngola_A0949.
- H(+) + D-fructofuranose 1,6-bisphosphate(4-) + ADP <=> ATP + beta-D-fructofuranose 6-phosphate(2-) in the intracellular. ATP:D-fructose-6-phosphate 1-phosphotransferase (EC 2.7.1.11), encoded by YpAngola_A0088 or YpAngola_A0099 or YpAngola_A3966.
- H2O + D-fructofuranose 1,6-bisphosphate(4-) <=> beta-D-fructofuranose 6-phosphate(2-) + phosphate in the intracellular. D-Fructose-1,6-bisphosphate 1-phosphohydrolase (EC 3.1.3.11), encoded by YpAngola_A0099 or YpAngola_A3966 or YpAngola_A0088.
- 2-oxoglutarate + O-phospho-L-serine <=> 3-phospho-hydroxypyruvate + L-glutamate in the intracellular. 3-Phosphoserine:2-oxoglutarate aminotransferase (EC 2.6.1.52), encoded by YpAngola_A1952.
- H(+) + NADH(2-) + 3-phospho-hydroxypyruvate <=> 3-phospho-D-glycerate + NAD(+) in the intracellular. 3-Phospho-D-glycerate:NAD+ 2-oxidoreductase (EC 1.1.1.95), encoded by YpAngola_A1514 or YpAngola_A3823.
- 3-phospho-D-glycerate <=> 2-phospho-D-glycerate in the intracellular. 2-Phospho-D-glycerate 2,3-phosphomutase (EC 5.4.2.1, 5.4.2.4), encoded by YpAngola_A0069 or YpAngola_A0813 or YpAngola_A1407.
- H2O + phosphoenolpyruvate <=> 2-phospho-D-glycerate in the intracellular. 2-phospho-D-glycerate hydro-lyase (phosphoenolpyruvate-forming) (EC 4.2.1.11), encoded by YpAngola_A0979.
- H(+) + NADH(2-) + oxaloacetate <=> NAD(+) + (S)-malate in the intracellular. (S)-malate:NAD+ oxidoreductase (EC 1.1.1.299, 1.1.1.37, 1.1.1.38), encoded by YpAngola_A3971.
- H(+) + NADH(2-) + 3-hydroxypyruvate <=> D-glycerate + NAD(+) in the intracellular. D-Glycerate:NAD+ 2-oxidoreductase (EC 1.1.1.26, 1.1.1.29, 1.1.1.79, 1.1.1.81), encoded by YpAngola_A1794.
- formate + NAD(+) <=> NADH(2-) + CO(2) in the intracellular. Formate:NAD+ oxidoreductase (EC 1.2.1.2), encoded by YpAngola_A0729 or YpAngola_A3768 or YpAngola_A3769 or YpAngola_A3770.
- H(+) + oxaloacetate + phosphate <=> CO(2) + H2O + phosphoenolpyruvate in the intracellular. phosphate:oxaloacetate carboxy-lyase (adding phosphate;phosphoenolpyruvate-forming) (EC 4.1.1.31), encoded by YpAngola_A3900 or YpAngola_A3739.
- H(+) + CO(2) + reduced ferredoxin + acetyl-CoA(4-) <=> CoA + oxidized ferredoxin + pyruvate in the intracellular. pyruvate:ferredoxin 2-oxidoreductase (CoA-acetylating) (EC 1.2.7.-, 1.2.7.1), encoded by YpAngola_A1031 or YpAngola_A1033 or YpAngola_A1034 or YpAngola_A1946 or YpAngola_A3889.
- H2O + pyruvate + ATP <=> 2 H(+) + AMP + phosphoenolpyruvate + phosphate in the intracellular. ATP:pyruvate,water phosphotransferase (EC 2.7.9.2), encoded by YpAngola_A2600 or YpAngola_A2414 or YpAngola_A2582.
- formate + NADP(+) <=> CO(2) + NADPH in the intracellular. formate:NADP+ oxidoreductase (EC 1.2.1.2, 1.2.1.43), encoded by YpAngola_A0729 or YpAngola_A3768 or YpAngola_A3769 or YpAngola_A3770.
- H(+) + NADH(2-) + S-formylglutathionate(1-) <=> S-(hydroxymethyl)glutathione(1-) + NAD(+) in the intracellular. S-(hydroxymethyl)glutathione dehydrogenase (EC 1.-.-.-, 1.1.1.284), encoded by YpAngola_A3011.
- H(+) + NADH(2-) + formaldehyde <=> methanol + NAD(+) in the intracellular. methanol:NAD+ oxidoreductase (EC 1.1.1.244), encoded by YpAngola_A0916 or YpAngola_A1320.
- hydrogen peroxide + formaldehyde <=> methanol + dioxygen in the intracellular. Methanol:oxygen oxidereductase (EC 1.1.3.13), encoded by YpAngola_A0916 or YpAngola_A1320.
- 2 H(+) + 2 ferrocytochrome c + formaldehyde <=> methanol + 2 ferricytochrome c in the intracellular. methanol:ferricytochrome-c oxidoreductase (EC 1.1.2.7), encoded by YpAngola_A0916 or YpAngola_A1320.
- H2O + O-phospho-L-serine <=> L-serine + phosphate in the intracellular. O-phospho-L-serine phosphohydrolase (EC 3.1.3.2, 3.1.3.26, 3.1.3.3, 3.1.3.8), encoded by YpAngola_A0826.
- (6R)-5,10-methylenetetrahydrofolate + H2O + glycine <=> L-serine + (6S)-5,6,7,8-tetrahydrofolate in the intracellular. 5,10-Methylenetetrahydrofolate:glycine hydroxymethyltransferase (EC 2.1.2.1), encoded by YpAngola_A0445 or YpAngola_A3830.
- H2O + glycine + 5,10-methylenetetrahydromethanopterin(3-) <=> L-serine + 5,6,7,8-tetrahydromethanopterin(3-) in the intracellular. 5,10-methylenetetrahydromethanopterin:glycine hydroxymethyltransferase (EC 2.1.2.-, 2.1.2.1), encoded by YpAngola_A0445.
- H2O + 5,10-methylenetetrahydromethanopterin(3-) <=> formaldehyde + 5,6,7,8-tetrahydromethanopterin(3-) in the intracellular. R08058 (EC 4.3.-.-), encoded by YpAngola_A1721.
- L-serine + glyoxylate <=> glycine + 3-hydroxypyruvate in the intracellular. L-Serine:glyoxylate aminotransferase (EC 2.6.1.45), encoded by YpAngola_A0445.
- CoA + acetyl phosphate(2-) <=> acetyl-CoA(4-) + phosphate in the intracellular. acetyl-CoA:phosphate acetyltransferase (EC 2.3.1.8), encoded by YpAngola_A1826.
- diphosphate(3-) + AMP + acetyl-CoA(4-) <=> CoA + acetate + ATP in the intracellular. Acetate:CoA ligase (AMP-forming) (EC 6.2.1.1), encoded by YpAngola_A3947.
- acetyl phosphate(2-) + ADP <=> acetate + ATP in the intracellular. ATP:acetate phosphotransferase (EC 2.7.2.1, 2.7.2.15), encoded by YpAngola_A1825.
- H2O + S-formylglutathionate(1-) <=> H(+) + formate + glutathione in the intracellular. S-Formylglutathione hydrolase (EC 3.1.2.12), encoded by YpAngola_A3010.